ecModel_batch (SysBioChalmers/EnzymeConstrained_humanModels): Nicotinate and nicotinamide metabolism
Organism: Homo sapiens
62 reactions and 29 genes.

reaction | equation | compartment | EC | gene rule | PMID
arm_HMR_0712: (arm) | isocitrate + NADP+ => pmet_HMR_0712 | peroxisome | - | IDH1 or IDH2 | -
HMR_0712No1: (No1) | 4.7646e-06 prot_O75874 [extracellular] + pmet_HMR_0712 [peroxisome] => AKG [peroxisome] + CO2 [peroxisome] + NADPH [peroxisome] | several | - | IDH1 | -
HMR_0712No2: (No2) | 4.7646e-06 prot_P48735 [extracellular] + pmet_HMR_0712 [peroxisome] => AKG [peroxisome] + CO2 [peroxisome] + NADPH [peroxisome] | several | - | IDH2 | -
HMR_4263No1: (No1) | H2O [cytosol] + NAD+ [cytosol] + 1.6633 prot_Q9BQG2 [extracellular] => AMP [cytosol] + 2 H+ [cytosol] + nicotinamide D-ribonucleotide [cytosol] | several | - | NUDT12 | -
HMR_4262No1: (No1) | nicotinamide D-ribonucleotide [cytosol] + PPi [cytosol] + 0.0064152 prot_P43490 [extracellular] => H+ [cytosol] + nicotinamide [cytosol] + PRPP [cytosol] | several | - | NAMPT | -
HMR_7676No1: (No1) | nicotinamide [cytosol] + SAM [cytosol] + 0.00027233 prot_P40261 [extracellular] => 1-methylnicotinamide [cytosol] + SAH [cytosol] | several | - | NNMT | -
HMR_8791No1: (No1) | H+ [cytosol] + nicotinamide [cytosol] + ribose-1-phosphate [cytosol] + 2.5253e-06 prot_P00491 [extracellular] => nicotinamide ribonucleoside [cytosol] + Pi [cytosol] | several | - | PNP | -
HMR_4265No1: (No1) | ATP [cytosol] + nicotinamide ribonucleoside [cytosol] + 0.0001634 prot_Q9NWW6 [extracellular] => ADP [cytosol] + H+ [cytosol] + nicotinamide D-ribonucleotide [cytosol] | several | - | NMRK1 | -
arm_HMR_4264: (arm) | H2O + nicotinamide D-ribonucleotide => pmet_HMR_4264 | cytosol | - | NT5C2 or NT5C3A or NT5C or NT5C3B or NT5M | -
HMR_4264No1: (No1) | 9.6117e-07 prot_P49902 [extracellular] + pmet_HMR_4264 [cytosol] => nicotinamide ribonucleoside [cytosol] + Pi [cytosol] | several | - | NT5C2 | -
HMR_8791_REVNo1: (reversible) (No1) | nicotinamide ribonucleoside [cytosol] + Pi [cytosol] + 2.5253e-06 prot_P00491 [extracellular] => H+ [cytosol] + nicotinamide [cytosol] + ribose-1-phosphate [cytosol] | several | - | PNP | -
HMR_4262_REVNo1: (reversible) (No1) | H+ [cytosol] + nicotinamide [cytosol] + PRPP [cytosol] + 0.036216 prot_P43490 [extracellular] => nicotinamide D-ribonucleotide [cytosol] + PPi [cytosol] | several | - | NAMPT | -
HMR_4264No2: (No2) | 9.6117e-07 prot_Q9H0P0 [extracellular] + pmet_HMR_4264 [cytosol] => nicotinamide ribonucleoside [cytosol] + Pi [cytosol] | several | - | NT5C3A | -
HMR_4264No3: (No3) | 2.8607e-07 prot_Q8TCD5 [extracellular] + pmet_HMR_4264 [cytosol] => nicotinamide ribonucleoside [cytosol] + Pi [cytosol] | several | - | NT5C | -
HMR_4264No4: (No4) | 9.6117e-07 prot_Q969T7 [extracellular] + pmet_HMR_4264 [cytosol] => nicotinamide ribonucleoside [cytosol] + Pi [cytosol] | several | - | NT5C3B | -
HMR_4264No5: (No5) | 2.8607e-07 prot_Q9NPB1 [extracellular] + pmet_HMR_4264 [cytosol] => nicotinamide ribonucleoside [cytosol] + Pi [cytosol] | several | - | NT5M | -
HMR_4251No1: (No1) | 2 H+ [cytosol] + PRPP [cytosol] + quinolinate [cytosol] + 0.0010893 prot_Q15274 [extracellular] => CO2 [cytosol] + nicotinate ribonucleotide [cytosol] + PPi [cytosol] | several | - | QPRT | -
arm_HMR_4252: (arm) | H2O + nicotinate ribonucleotide => pmet_HMR_4252 | cytosol | - | NT5C2 or NT5C3A or NT5C or NT5C3B or RBAK or NT5M | -
HMR_4252No1: (No1) | 9.6117e-07 prot_P49902 [extracellular] + pmet_HMR_4252 [cytosol] => nicotinate D-ribonucleoside [cytosol] + Pi [cytosol] | several | - | NT5C2 | -
HMR_4253No1: (No1) | ATP [cytosol] + nicotinate D-ribonucleoside [cytosol] + 0.0001634 prot_Q9NWW6 [extracellular] => ADP [cytosol] + H+ [cytosol] + nicotinate ribonucleotide [cytosol] | several | - | NMRK1 | -
HMR_4257No1: (No1) | ATP [cytosol] + H+ [cytosol] + nicotinate ribonucleotide [cytosol] + 5.1536e-06 prot_Q9HAN9 [extracellular] => deamido-NAD [cytosol] + PPi [cytosol] | several | - | NMNAT1 | -
HMR_4255No1: (No1) | deamido-NAD [cytosol] + H2O [cytosol] + 0.23742 prot_Q9BQG2 [extracellular] => AMP [cytosol] + 2 H+ [cytosol] + nicotinate ribonucleotide [cytosol] | several | - | NUDT12 | -
HMR_4254_REVNo1: (reversible) (No1) | nicotinate ribonucleotide [cytosol] + PPi [cytosol] + 0.0007716 prot_Q6XQN6 [extracellular] => H+ [cytosol] + nicotinate [cytosol] + PRPP [cytosol] | several | - | NAPRT | -
HMR_4254No1: (No1) | H+ [cytosol] + nicotinate [cytosol] + PRPP [cytosol] + 0.0011111 prot_Q6XQN6 [extracellular] => nicotinate ribonucleotide [cytosol] + PPi [cytosol] | several | - | NAPRT | -
HMR_4260No1: (No1) | ATP [cytosol] + deamido-NAD [cytosol] + glutamine [cytosol] + H2O [cytosol] + 9.5785e-05 prot_Q6IA69 [extracellular] => AMP [cytosol] + glutamate [cytosol] + H+ [cytosol] + NAD+ [cytosol] + PPi [cytosol] | several | - | NADSYN1 | -
HMR_4261No1: (No1) | ATP [cytosol] + deamido-NAD [cytosol] + NH3 [cytosol] + 9.5785e-05 prot_Q6IA69 [extracellular] => AMP [cytosol] + NAD+ [cytosol] + PPi [cytosol] | several | - | NADSYN1 | -
HMR_4257_REVNo1: (reversible) (No1) | deamido-NAD [cytosol] + PPi [cytosol] + 5.1536e-06 prot_Q9HAN9 [extracellular] => ATP [cytosol] + H+ [cytosol] + nicotinate ribonucleotide [cytosol] | several | - | NMNAT1 | -
HMR_4662No1: (No1) | nicotinate D-ribonucleoside [cytosol] + Pi [cytosol] + 2.5253e-06 prot_P00491 [extracellular] => H+ [cytosol] + nicotinate [cytosol] + ribose-1-phosphate [cytosol] | several | - | PNP | -
HMR_4252No2: (No2) | 9.6117e-07 prot_Q9H0P0 [extracellular] + pmet_HMR_4252 [cytosol] => nicotinate D-ribonucleoside [cytosol] + Pi [cytosol] | several | - | NT5C3A | -
HMR_4252No3: (No3) | 2.8607e-07 prot_Q8TCD5 [extracellular] + pmet_HMR_4252 [cytosol] => nicotinate D-ribonucleoside [cytosol] + Pi [cytosol] | several | - | NT5C | -
HMR_4252No4: (No4) | 9.6117e-07 prot_Q969T7 [extracellular] + pmet_HMR_4252 [cytosol] => nicotinate D-ribonucleoside [cytosol] + Pi [cytosol] | several | - | NT5C3B | -
HMR_4252No5: (No5) | 2.8607e-07 prot_Q9NYW8 [extracellular] + pmet_HMR_4252 [cytosol] => nicotinate D-ribonucleoside [cytosol] + Pi [cytosol] | several | - | RBAK | -
HMR_4252No6: (No6) | 2.8607e-07 prot_Q9NPB1 [extracellular] + pmet_HMR_4252 [cytosol] => nicotinate D-ribonucleoside [cytosol] + Pi [cytosol] | several | - | NT5M | -
HMR_4267No1: (No1) | ATP [mitochondria] + H+ [mitochondria] + nicotinamide D-ribonucleotide [mitochondria] + 5.1536e-06 prot_Q9HAN9 [extracellular] => NAD+ [mitochondria] + PPi [mitochondria] | several | - | NMNAT1 | -
arm_HMR_4269: (arm) | ATP + NAD+ => pmet_HMR_4269 | cytosol | - | NADK or NADK2 | -
HMR_4269No1: (No1) | pmet_HMR_4269 [cytosol] + 0.00010365 prot_O95544 [extracellular] => ADP [cytosol] + H+ [cytosol] + NADP+ [cytosol] | several | - | NADK | -
HMR_4269No2: (No2) | pmet_HMR_4269 [cytosol] + 0.00010365 prot_Q4G0N4 [extracellular] => ADP [cytosol] + H+ [cytosol] + NADP+ [cytosol] | several | - | NADK2 | -
arm_HMR_4270: (arm) | H2O + NADP+ => pmet_HMR_4270 | cytosol | - | ACP5 or ACP1 or PXYLP1 or ACP6 | -
HMR_4270No1: (No1) | pmet_HMR_4270 [cytosol] + 1.1574e-06 prot_P13686 [extracellular] => NAD+ [cytosol] + Pi [cytosol] | several | - | ACP5 | -
HMR_4270No2: (No2) | 1.0767e-06 prot_P24666 [extracellular] + pmet_HMR_4270 [cytosol] => NAD+ [cytosol] + Pi [cytosol] | several | - | ACP1 | -
HMR_4270No3: (No3) | pmet_HMR_4270 [cytosol] + 6.0386e-06 prot_Q8TE99 [extracellular] => NAD+ [cytosol] + Pi [cytosol] | several | - | PXYLP1 | -
HMR_4270No4: (No4) | pmet_HMR_4270 [cytosol] + 1.1574e-06 prot_Q9NPH0 [extracellular] => NAD+ [cytosol] + Pi [cytosol] | several | - | ACP6 | -
HMR_7142No1: (No1) | H2O + NAD+ + 4.7975e-06 prot_P28907 => ADP-ribose + H+ + nicotinamide | extracellular | - | CD38 | -
HMR_7143No1: (No1) | H2O [cytosol] + NAD+ [cytosol] + 4.7975e-06 prot_P28907 [extracellular] => ADP-ribose [cytosol] + H+ [cytosol] + nicotinamide [cytosol] | several | - | CD38 | -
HMR_7623No1: (No1) | L-arginine [cytosol] + NAD+ [cytosol] + 1.6614e-07 prot_Q8N6T7 [extracellular] => omega-N-(ADP-D-ribosyl)-L-arginine [cytosol] + H+ [cytosol] + nicotinamide [cytosol] | several | - | SIRT6 | -
HMR_7625No1: (No1) | L-arginine [cytosol] + H2O [cytosol] + NAD+ [cytosol] + 1.6614e-07 prot_Q8N6T7 [extracellular] => N(omega)-(ADP-D-ribosyl)-L-arginine [cytosol] + nicotinamide [cytosol] | several | - | SIRT6 | -
HMR_7627No1: (No1) | H2O [cytosol] + NADP+ [cytosol] + 0.00016797 prot_P28907 [extracellular] => ADP-ribose-2-phosphate [cytosol] + H+ [cytosol] + nicotinamide [cytosol] | several | - | CD38 | -
HMR_8788No1: (No1) | H2O + NADP+ + 0.00016797 prot_P28907 => ADP-ribose-2-phosphate + H+ + nicotinamide | extracellular | - | CD38 | -
HMR_8790No1: (No1) | ATP [nucleus] + H+ [nucleus] + nicotinamide D-ribonucleotide [nucleus] + 5.1536e-06 prot_Q9HAN9 [extracellular] => NAD+ [nucleus] + PPi [nucleus] | several | - | NMNAT1 | -
arm_HMR_3992: (arm) | 2 ferricytochrome B5 + H+ + NADH => pmet_HMR_3992 | cytosol | - | CYB5R4 or CYB5R3 or CYB5R1 or CYB5R5 | -
HMR_3992No1: (No1) | pmet_HMR_3992 [cytosol] + 9.2593e-07 prot_Q7L1T6 [extracellular] => 2 ferrocytochrome B5 [cytosol] + NAD+ [cytosol] | several | - | CYB5R4 | -
arm_HMR_3992_REV: (reversible) (arm) | 2 ferrocytochrome B5 + NAD+ => pmet_HMR_3992_REV | cytosol | - | CYB5R4 or CYB5R3 or CYB5R1 or CYB5R5 | -
HMR_3992_REVNo1: (reversible) (No1) | 9.2593e-07 prot_Q7L1T6 [extracellular] + pmet_HMR_3992_REV [cytosol] => 2 ferricytochrome B5 [cytosol] + H+ [cytosol] + NADH [cytosol] | several | - | CYB5R4 | -
HMR_3992_REVNo2: (reversible) (No2) | 9.2593e-07 prot_P00387 [extracellular] + pmet_HMR_3992_REV [cytosol] => 2 ferricytochrome B5 [cytosol] + H+ [cytosol] + NADH [cytosol] | several | - | CYB5R3 | -
HMR_3992_REVNo3: (reversible) (No3) | 9.2593e-07 prot_Q9UHQ9 [extracellular] + pmet_HMR_3992_REV [cytosol] => 2 ferricytochrome B5 [cytosol] + H+ [cytosol] + NADH [cytosol] | several | - | CYB5R1 | -
HMR_3992_REVNo4: (reversible) (No4) | 9.2593e-07 prot_Q6IPT4 [extracellular] + pmet_HMR_3992_REV [cytosol] => 2 ferricytochrome B5 [cytosol] + H+ [cytosol] + NADH [cytosol] | several | - | CYB5R5 | -
HMR_3992No2: (No2) | pmet_HMR_3992 [cytosol] + 9.2593e-07 prot_P00387 [extracellular] => 2 ferrocytochrome B5 [cytosol] + NAD+ [cytosol] | several | - | CYB5R3 | -
HMR_3992No3: (No3) | pmet_HMR_3992 [cytosol] + 9.2593e-07 prot_Q9UHQ9 [extracellular] => 2 ferrocytochrome B5 [cytosol] + NAD+ [cytosol] | several | - | CYB5R1 | -
HMR_3992No4: (No4) | pmet_HMR_3992 [cytosol] + 9.2593e-07 prot_Q6IPT4 [extracellular] => 2 ferrocytochrome B5 [cytosol] + NAD+ [cytosol] | several | - | CYB5R5 | -
HMR_4276No1: (No1) | ATP [nucleus] + H+ [nucleus] + nicotinate ribonucleotide [nucleus] + 5.1536e-06 prot_Q9HAN9 [extracellular] => deamido-NAD [nucleus] + PPi [nucleus] | several | - | NMNAT1 | -
HMR_4278No1: (No1) | ATP [nucleus] + deamido-NAD [nucleus] + NH3 [nucleus] + 9.5785e-05 prot_Q6IA69 [extracellular] => AMP [nucleus] + NAD+ [nucleus] + PPi [nucleus] | several | - | NADSYN1 | -
HMR_4276_REVNo1: (reversible) (No1) | deamido-NAD [nucleus] + PPi [nucleus] + 5.1536e-06 prot_Q9HAN9 [extracellular] => ATP [nucleus] + H+ [nucleus] + nicotinate ribonucleotide [nucleus] | several | - | NMNAT1 | -

Genes: IDH1, IDH2, CYB5R4, CYB5R3, CYB5R1, CYB5R5, QPRT, NT5C2, NT5C3A, NT5C, NT5C3B, RBAK, NT5M, NMRK1, NAPRT, NUDT12, NMNAT1, NADSYN1, NAMPT, NADK, NADK2, ACP5, ACP1, PXYLP1, ACP6, PNP, CD38, SIRT6, NNMT